Purine synthesis in Salmonella enterica subsp enterica serovar Enteritidis str 543463 40 18
Subsystem of AGORA2 Salmonella enterica subsp enterica serovar Enteritidis str 543463 40 18, a genome-scale metabolic model of Salmonella enterica subsp enterica serovar Enteritidis str 543463 40 18, version 2.01. It holds 12 reactions and 11 genes.

1. adenylsuccinate lyase, EC 4.3.2.2
   N6-(1,2-Dicarboxyethyl)-AMP <=> AMP + Fumarate  (cytosol)
   Genes: SEEE4018_RS34290

2. adenylosuccinate lyase, EC 4.3.2.2
   (S)-2-[5-Amino-1-(5-phospho-D-ribosyl)imidazole-4-carboxamido]succinate <=> 5-Amino-1-(5-Phospho-D-ribosyl)imidazole-4-carboxamide + Fumarate  (cytosol)
   Genes: SEEE4018_RS34290

3. Phosphoribosylaminoimidazolecarboxamide Formyltransferase, EC 2.1.2.3
   10-Formyltetrahydrofolate + 5-Amino-1-(5-Phospho-D-ribosyl)imidazole-4-carboxamide <=> 5-Formamido-1-(5-phospho-D-ribosyl)imidazole-4-carboxamide + 5,6,7,8-Tetrahydrofolate  (cytosol)
   Genes: 984216.3.2161_12.peg

4. IMP Cyclohydrolase, EC 2.1.2.3, 3.5.4.10
   H2O + IMP <=> 5-Formamido-1-(5-phospho-D-ribosyl)imidazole-4-carboxamide  (cytosol)
   Genes: 984216.3.2161_12.peg

5. Glutamine Phosphoribosyldiphosphate Amidotransferase, EC 2.4.2.14
   L-glutamine + H2O + 5-Phospho-alpha-D-ribose 1-diphosphate => L-glutamate + Diphosphate + 5-Phospho-beta-D-ribosylamine  (cytosol)
   Genes: 984216.3.355.peg

6. phosphoribosylglycinamide synthetase, EC 6.3.4.13
   ATP + Glycine + 5-Phospho-beta-D-ribosylamine => ADP + N1-(5-Phospho-D-ribosyl)glycinamide + H+ + phosphate  (cytosol)
   Genes: 984216.3.2162.peg

7. phosphoribosylglycinamide formyltransferase, irreversible, EC 2.1.2.2
   10-Formyltetrahydrofolate + N1-(5-Phospho-D-ribosyl)glycinamide => N2-Formyl-N1-(5-phospho-D-ribosyl)glycinamide + H+ + 5,6,7,8-Tetrahydrofolate  (cytosol)
   Genes: 984216.3.1010_3.peg or 984216.3.313_4.peg

8. Phosphoribosylformylglycinamidine Synthase, EC 6.3.5.3
   ATP + N2-Formyl-N1-(5-phospho-D-ribosyl)glycinamide + L-glutamine + H2O => ADP + 2-(Formamido)-N1-(5-phospho-D-ribosyl)acetamidine + L-glutamate + H+ + phosphate  (cytosol)
   Genes: 984216.3.1080_5_6.peg or 984216.3.1080_5_6.peg

9. phosphoribosylaminoimidazole synthase, EC 6.3.3.1
   ATP + 2-(Formamido)-N1-(5-phospho-D-ribosyl)acetamidine => ADP + 5-amino-1-(5-phospho-D-ribosyl)imidazole + 2 H+ + phosphate  (cytosol)
   Genes: 984216.3.1009_8.peg

10. Phosphoribosylaminoimidazole carboxylase, EC 4.1.1.21
   5-amino-1-(5-phospho-D-ribosyl)imidazole + ATP + Bicarbonate => 5-amino-1-(5-phospho-D-ribosyl)imidazole-4-carboxylate + ADP + H+ + phosphate  (cytosol)
   Genes: 984216.3.4544_15.peg

11. phosphoribosylaminoimidazolesuccinocarboxamide synthase, EC 6.3.2.6
   5-amino-1-(5-phospho-D-ribosyl)imidazole-4-carboxylate + L-aspartate + ATP => (S)-2-[5-Amino-1-(5-phospho-D-ribosyl)imidazole-4-carboxamido]succinate + ADP + H+ + phosphate  (cytosol)
   Genes: 984216.3.994_10.peg

12. GAR transformylase-T, EC 2.1.2.-
   ATP + Formate + N1-(5-Phospho-D-ribosyl)glycinamide => ADP + N2-Formyl-N1-(5-phospho-D-ribosyl)glycinamide + H+ + phosphate  (cytosol)
   Genes: SEEE4018_RS26265